Fatty acid biosynthesis in Synechocystis sp. PCC 6803
Subsystem of Synechocystis sp. PCC 6803 (matthiaskoenig/cy3sbml), a genome-scale metabolic model of Synechocystis sp. PCC 6803. It holds 30 reactions and 9 genes.
The model file names no subsystems; reactions are grouped by the subsystem or pathway that their identifiers have in BiGG, VMH, KEGG or MetaCyc, so a group may be only a fragment of its pathway.

- 2 H+ + 2 Reduced ferredoxin + O2 + Octadecanoyl-ACP (n-C18:0ACP) -> 2 H2O + cis-octadec-9-enoyl-[acyl-carrier protein] (n-C18 - 1) + 2 Oxidized ferredoxin in the cytosol. stearoyl-CoA desaturase (delta-9 desaturase), encoded by desC_des9_.
- 1-octadec-9-enoyl-sn-glycerol 3-phosphate + cis-octadec-9-enoyl-[acyl-carrier protein] (n-C18 - 1) -> acyl carrier protein + 1,2-dioctadec-9-enoyl-sn-glycerol 3-phosphate in the cytosol. 1-octadec-enoyl-sn-glycerol 3-phosphate O-acyltransferase (n-C18 - 1), encoded by sll1848.
- CTP + H+ + 1,2-dioctadec-9-enoyl-sn-glycerol 3-phosphate -> Diphosphate + CDP-1,2-dioctadec-9-enoylglycerol in the cytosol. CDP-diacylglycerol synthetase (n-C18 - 1), encoded by cdsA.
- CDP-1,2-dioctadec-9-enoylglycerol + Glycerol 3-phosphate -> Phosphatidylglycerophosphate (dioctadec-9-enoyl, n-C18 - 1) + H+ + CMP in the cytosol. Phosphatidylglycerol synthase (n-C18 - 1), encoded by pgsA.
- H2O + Phosphatidylglycerophosphate (dioctadec-9-enoyl, n-C18 - 1) -> Phosphate + Phosphatidylglycerol (dioctadec-9-enoyl, n-C18 - 1) in the cytosol. phosphatidylglycerol phosphate phosphatase (n-C18 - 1), no gene assigned.
- 2 H+ + 2 Reduced ferredoxin + O2 + cis-octadec-9-enoyl-[acyl-carrier protein] (n-C18 - 1) -> 2 H2O + linoleoyl-ACP (n-C18 - 2ACP) + 2 Oxidized ferredoxin in the cytosol. stearoyl-CoA desaturase (delta-12 desaturase), encoded by desA.
- linoleoyl-ACP (n-C18 - 2ACP) + 1-octadec-9-12-dienoyl-sn-glycerol 3-phosphate -> acyl carrier protein + 1,2-dioctadec-9-12-dienoyl-sn-glycerol 3-phosphate in the cytosol. 1-octadec-enoyl-sn-glycerol 3-phosphate O-acyltransferase (n-C18 - 2), encoded by sll1848.
- CTP + H+ + 1,2-dioctadec-9-12-dienoyl-sn-glycerol 3-phosphate -> Diphosphate + CDP-1,2-dioctadec-9-12-dienoylglycerol in the cytosol. CDP-diacylglycerol synthetase (n-C18 - 2), encoded by cdsA.
- Glycerol 3-phosphate + CDP-1,2-dioctadec-9-12-dienoylglycerol -> H+ + CMP + Phosphatidylglycerophosphate (dioctadec-9-12-dienoyl, n-C18 - 2) in the cytosol. Phosphatidylglycerol synthase (n-C18 - 2), encoded by pgsA.
- H2O + Phosphatidylglycerophosphate (dioctadec-9-12-dienoyl, n-C18 - 2) -> Phosphatidylglycerol (dioctadec-9-12-dienoyl, n-C18 - 2) + Phosphate in the cytosol. phosphatidylglycerol phosphate phosphatase (n-C18 - 2), no gene assigned.
- linoleoyl-ACP (n-C18 - 2ACP) + 2 Reduced ferredoxin + O2 + 2 H+ -> 2 H2O + 2 Oxidized ferredoxin + A-lineloyl-ACP (n-C18 - 3ACP) in the cytosol. stearoyl-CoA desaturase (delta-15 desaturase), encoded by desB.
- 1-octadec-9-12-15-trienoyl-sn-glycerol 3-phosphate + A-lineloyl-ACP (n-C18 - 3ACP) -> 1,2-dioctadec-9-12-15-trienoyl-sn-glycerol 3-phosphate + acyl carrier protein in the cytosol. 1-octadec-enoyl-sn-glycerol 3-phosphate O-acyltransferase (n-C18 - 3), encoded by sll1848.
- 1,2-dioctadec-9-12-15-trienoyl-sn-glycerol 3-phosphate + CTP + H+ -> Diphosphate + CDP-1,2-dioctadec-9-12-15-trienoylglycerol in the cytosol. CDP-diacylglycerol synthetase (n-C18 - 3), encoded by cdsA.
- Glycerol 3-phosphate + CDP-1,2-dioctadec-9-12-15-trienoylglycerol -> H+ + CMP + Phosphatidylglycerophosphate (dioctadec-9-12-15-trienoyl, n-C18 - 3) in the cytosol. Phosphatidylglycerol synthase (n-C18 - 3), encoded by pgsA.
- H2O + Phosphatidylglycerophosphate (dioctadec-9-12-15-trienoyl, n-C18 - 3) -> Phosphate + Phosphatidylglycerol (dioctadec-9-12-15-trienoyl, n-C18 - 3) in the cytosol. phosphatidylglycerol phosphate phosphatase (n-C18 - 3), no gene assigned.
- 2 H+ + 2 Reduced ferredoxin + O2 + A-lineloyl-ACP (n-C18 - 3ACP) -> 2 H2O + OctadecatetraenoilACP + 2 Oxidized ferredoxin in the cytosol. stearoyl-CoA desaturase (delta-6 desaturase), encoded by desD_des6_.
- 1-octadec-6-9-12-15-tetraenoyl-sn-glycerol 3-phosphate + OctadecatetraenoilACP -> acyl carrier protein + 1,2-dioctadec-6-9-12-15-tetraenoyl-sn-glycerol 3-phosphate in the cytosol. 1-octadec-enoyl-sn-glycerol 3-phosphate O-acyltransferase (n-C18 - 4), encoded by sll1848.
- H+ + CTP + 1,2-dioctadec-6-9-12-15-tetraenoyl-sn-glycerol 3-phosphate -> Diphosphate + CDP-1,2-dioctadec-6-9-12-15-tetraenoylglycerol in the cytosol. CDP-diacylglycerol synthetase (n-C18 - 4), encoded by cdsA.
- Glycerol 3-phosphate + CDP-1,2-dioctadec-6-9-12-15-tetraenoylglycerol -> Phosphatidylglycerophosphate (dioctadec-6-9-12-15-tetraenoyl, n-C18 - 4) + H+ + CMP in the cytosol. Phosphatidylglycerol synthase (n-C18 - 4), encoded by pgsA.
- H2O + Phosphatidylglycerophosphate (dioctadec-6-9-12-15-tetraenoyl, n-C18 - 4) -> Phosphatidylglycerol (dioctadec-6-9-12-15-tetraenoyl, n-C18 - 4) + Phosphate in the cytosol. phosphatidylglycerol phosphate phosphatase (n-C18 - 4), no gene assigned.
- Glycerol 3-phosphate + OctadecatetraenoilACP -> 1-octadec-6-9-12-15-tetraenoyl-sn-glycerol 3-phosphate + acyl carrier protein in the cytosol. glycerol-3-phosphate acyltransferase (C18 - 3), encoded by sll1510 or sll1973.
- Glycerol 3-phosphate + A-lineloyl-ACP (n-C18 - 3ACP) -> acyl carrier protein + 1-octadec-9-12-15-trienoyl-sn-glycerol 3-phosphate in the cytosol. glycerol-3-phosphate acyltransferase (C18 - 3), encoded by sll1510 or sll1973.
- O2 + linoleoyl-ACP (n-C18 - 2ACP) + 2 Reduced ferredoxin + 2 H+ -> 2 H2O + G-linolenoilACP + 2 Oxidized ferredoxin in the cytosol. stearoyl-CoA desaturase (delta-6 desaturase), encoded by desD_des6_.
- 1-octadec-6-9-12trienoyl-sn-glycerol 3-phosphate + G-linolenoilACP -> acyl carrier protein + 1,2-dioctadec-6-9-12-trienoyl-sn-glycerol 3-phosphate in the cytosol. 1-octadec-enoyl-sn-glycerol 3-phosphate O-acyltransferase (n-C18 - 3), encoded by sll1848.
- CTP + H+ + 1,2-dioctadec-6-9-12-trienoyl-sn-glycerol 3-phosphate -> Diphosphate + CDP-1,2-dioctadec-6-9-12-trienoylglycerol in the cytosol. CDP-diacylglycerol synthetase (n-C18 - 3), encoded by cdsA.
- Glycerol 3-phosphate + CDP-1,2-dioctadec-6-9-12-trienoylglycerol -> H+ + CMP + Phosphatidylglycerophosphate (dioctadec-6-9-12-trienoyl, n-C18 - 3) in the cytosol. Phosphatidylglycerol synthase (n-C18 - 3), encoded by pgsA.
- H2O + Phosphatidylglycerophosphate (dioctadec-6-9-12-trienoyl, n-C18 - 3) -> Phosphatidylglycerol (dioctadec-6-9-12-trienoyl, n-C18 - 3) + Phosphate in the cytosol. phosphatidylglycerol phosphate phosphatase (n-C18 - 3), no gene assigned.
- Glycerol 3-phosphate + G-linolenoilACP -> acyl carrier protein + 1-octadec-6-9-12trienoyl-sn-glycerol 3-phosphate in the cytosol. glycerol-3-phosphate acyltransferase (C18 - 4), encoded by sll1510 or sll1973.
- Glycerol 3-phosphate + linoleoyl-ACP (n-C18 - 2ACP) -> acyl carrier protein + 1-octadec-9-12-dienoyl-sn-glycerol 3-phosphate in the cytosol. glycerol-3-phosphate acyltransferase (C18 - 2), encoded by sll1510 or sll1973.
- Glycerol 3-phosphate + cis-octadec-9-enoyl-[acyl-carrier protein] (n-C18 - 1) -> 1-octadec-9-enoyl-sn-glycerol 3-phosphate + acyl carrier protein in the cytosol. glycerol-3-phosphate acyltransferase (C18 - 1), encoded by sll1510 or sll1973.

Genes: sll1848, cdsA, desA, desB, desD_des6_, desC_des9_, sll1510, sll1973, pgsA